Lactobacillus floricola DSM 23037 = JCM 16512 (Tjmoutinho/Lactobacillus): Lysine biosynthesis
Organism: Holzapfeliella floricola DSM 23037 = JCM 16512
7 reactions and 4 genes.
The model file names no subsystems; reactions are grouped by the subsystem or pathway that their identifiers have in BiGG, VMH, KEGG or MetaCyc, so a group may be only a fragment of its pathway.

1. N6-Acetyl-LL-2,6-diaminoheptanedioate amidohydrolase (rxn01972_c), EC 3.5.1.47
   H2O + N-acetyl-LL-2,6-diaminopimelate <=> Acetate + LL-2,6-Diaminopimelate  (cytosol)
   Genes: 1423744_._4_._peg_._669

2. LL-2,6-Diaminoheptanedioate 2-epimerase (rxn01974_c), EC 5.1.1.7
   LL-2,6-Diaminopimelate <=> meso-2,6-Diaminopimelate  (cytosol)
   Genes: 1423744_._4_._peg_._665

3. meso-2,6-diaminoheptanedioate carboxy-lyase (L-lysine-forming) (rxn00313_c), EC 4.1.1.20
   H+ + meso-2,6-Diaminopimelate => CO2 + L-Lysine  (cytosol)
   Genes: 1423744_._4_._peg_._667

4. UDP-N-acetylmuramoyl-L-alanyl-D-glutamate:(L)-meso-2,6-diaminoheptanedioate gamma-ligase (ADP-forming) (rxn02011_c), EC 6.3.2.13
   ATP + meso-2,6-Diaminopimelate + UDP-N-acetylmuramoyl-L-alanyl-D-glutamate => ADP + Phosphate + H+ + UDP-N-acetylmuramoyl-L-alanyl-D-gamma-glutamyl-meso-2-6-diaminopimelate  (cytosol)

5. UDP-N-acetylmuramoyl-L-alanyl-D-glutamyl-meso-2,6-diaminoheptanedioate:D-alanyl-D-alanine ligase(ADP-forming) (rxn03164_c), EC 6.3.2.10, 6.3.2.15
   ATP + Ala-Ala + UDP-N-acetylmuramoyl-L-alanyl-D-gamma-glutamyl-meso-2-6-diaminopimelate => ADP + Phosphate + H+ + UDP-N-acetylmuramoyl-L-alanyl-D-glutamyl-6-carboxy-L-lysyl-D-alanyl- D-alanine  (cytosol)

6. rxn03012 (rxn03012_c), EC 3.5.99.-
   L-2-Amino-6-oxopimelate => H2O + H+ + tetrahydrodipicolinate  (cytosol)

7. Acetyl-CoA:L-2,3,4,5-tetrahydrodipicolinate N2-acetyltransferase (rxn03030_c), EC 2.3.1.89
   H2O + Acetyl-CoA + tetrahydrodipicolinate <=> CoA + L-2-Acetamido-6-oxopimelate  (cytosol)
   Genes: 1423744_._4_._peg_._668

Genes: 1423744_._4_._peg_._668, 1423744_._4_._peg_._665, 1423744_._4_._peg_._669, 1423744_._4_._peg_._667